A KEGG organism pathway
Organism: Synechocystis sp. PCC 6714 (Prokaryotes > Bacteria > Cyanobacteriota > Synechocystis)
The steps and any description are KEGG's general ones. This genome's genes are matched to them by orthology.

## Reaction sequence 1
(1) L-Glutamate => L-Glutamyl-tRNA(Glu). tRNA(Glu) + L-Glutamate + ATP <=> L-Glutamyl-tRNA(Glu) + Diphosphate + AMP (R05578, EC 6.1.1.17). Catalysed by glutamyl-tRNA synthetase: gltX (D082_32580).
(2) L-Glutamyl-tRNA(Glu) => (S)-4-Amino-5-oxopentanoate. L-Glutamyl-tRNA(Glu) + NADPH + H+ <=> (S)-4-Amino-5-oxopentanoate + tRNA(Glu) + NADP+ (R04109, EC 1.2.1.70). Catalysed by glutamyl-tRNA reductase: hemA (D082_00340).
(3) (S)-4-Amino-5-oxopentanoate => 5-Aminolevulinate. 5-Aminolevulinate <=> (S)-4-Amino-5-oxopentanoate (R02272, EC 5.4.3.8). Catalysed by glutamate-1-semialdehyde 2,1-aminomutase: hemL (D082_05850).
(4) 5-Aminolevulinate => Porphobilinogen. 2 5-Aminolevulinate <=> Porphobilinogen + 2 H2O (R00036, EC 4.2.1.24). Catalysed by porphobilinogen synthase: D082_26140, hemB (D082_27140).
(5) Porphobilinogen => Hydroxymethylbilane. 4 Porphobilinogen + H2O <=> Hydroxymethylbilane + 4 Ammonia (R00084, EC 2.5.1.61). Catalysed by hydroxymethylbilane synthase: hemC (D082_12790).
(6) Hydroxymethylbilane => Uroporphyrinogen III. Hydroxymethylbilane <=> Uroporphyrinogen III + H2O (R03165, EC 4.2.1.75). Catalysed by uroporphyrinogen III methyltransferase / synthase: cobA_hemD (D082_24760).
(7) Uroporphyrinogen III => Coproporphyrinogen III. Uroporphyrinogen III <=> Coproporphyrinogen III + 4 CO2 (R03197, EC 4.1.1.37). Catalysed by uroporphyrinogen decarboxylase: hemE (D082_29280).
(8) Coproporphyrinogen III => Protoporphyrinogen IX. Coproporphyrinogen III + Oxygen <=> Protoporphyrinogen IX + 2 CO2 + 2 H2O (R03220, EC 1.3.3.3). Catalysed by coproporphyrinogen III oxidase: hemF (D082_19540). Alternatively: Coproporphyrinogen III + 2 S-Adenosyl-L-methionine <=> Protoporphyrinogen IX + 2 CO2 + 2 L-Methionine + 2 5'-Deoxyadenosine (R06895, EC 1.3.98.3). Catalysed by oxygen-independent coproporphyrinogen III oxidase: hemN (D082_08270).
(9) Protoporphyrinogen IX => Protoporphyrin. Protoporphyrinogen IX + 3 Acceptor <=> Protoporphyrin + 3 Reduced acceptor (R12605, EC 1.3.99.-). Catalysed by protoporphyrinogen IX oxidase: D082_21010.
(10) Protoporphyrin => Heme. Protoporphyrin + Fe2+ <=> Heme + 2 H+ (R00310, EC 4.98.1.1). Catalysed by protoporphyrin/coproporphyrin ferrochelatase: hemH (D082_35000).

## Reaction sequence 2 (genes listed for only part of it)
(1) Uroporphyrinogen III => Precorrin 2. 2 S-Adenosyl-L-methionine + Uroporphyrinogen III <=> 2 S-Adenosyl-L-homocysteine + Precorrin 2 (R03194, EC 2.1.1.107). Catalysed by uroporphyrin-III C-methyltransferase: cobA (D082_08950); uroporphyrinogen III methyltransferase / synthase: cobA_hemD.
(2) Precorrin 2 => Sirohydrochlorin. Reaction R03947. No gene is listed for this step.
(3) Sirohydrochlorin => Cobalt-sirohydrochlorin. Sirohydrochlorin + Cobalt ion <=> Cobalt-sirohydrochlorin + 2 H+ (R05807, EC 4.99.1.3). Catalysed by sirohydrochlorin cobaltochelatase: D082_05150.
(4) Cobalt-sirohydrochlorin => Cobalt-factor III. Cobalt-sirohydrochlorin + S-Adenosyl-L-methionine <=> Cobalt-factor III + S-Adenosyl-L-homocysteine (R05808, EC 2.1.1.151). Catalysed by precorrin-2/cobalt-factor-2 C20-methyltransferase: cobI (D082_28440).
(5) Cobalt-factor III => Cobalt-precorrin 4. S-Adenosyl-L-methionine + Cobalt-factor III + Reduced acceptor <=> S-Adenosyl-L-homocysteine + Cobalt-precorrin 4 + Acceptor (R11580, EC 2.1.1.272). Catalysed by cobalt-precorrin 5A hydrolase / cobalt-factor III methyltransferase / precorrin-3B C17-methyltransferase: cobJ (D082_19470).
(6) Cobalt-precorrin 4 => Cobalt-precorrin 5A. Cobalt-precorrin 4 + S-Adenosyl-L-methionine <=> Cobalt-precorrin 5A + S-Adenosyl-L-homocysteine (R05810, EC 2.1.1.271). Catalysed by precorrin-4/cobalt-precorrin-4 C11-methyltransferase: cobM (D082_33630).
(7) Cobalt-precorrin 5A => Cobalt-precorrin 5B. Cobalt-precorrin 5A + H2O <=> Cobalt-precorrin 5B + Acetaldehyde (R07772, EC 3.7.1.12). Catalysed by cobalt-precorrin 5A hydrolase / cobalt-factor III methyltransferase / precorrin-3B C17-methyltransferase: cobJ.
(8) Cobalt-precorrin 5B => Cobalt-precorrin 6. Cobalt-precorrin 5B + S-Adenosyl-L-methionine <=> Cobalt-precorrin 6 + S-Adenosyl-L-homocysteine (R07773, EC 2.1.1.195). Catalysed by cobalt-precorrin-5B (C1)-methyltransferase: cbiD (D082_26940).
(9) Cobalt-precorrin 6 => Cobalt-dihydro-precorrin 6. Cobalt-precorrin 6 + NADH + H+ <=> Cobalt-dihydro-precorrin 6 + NAD+ (R05812, EC 1.3.1.106). Catalysed by precorrin-6A/cobalt-precorrin-6A reductase: cbiJ (D082_20720).
(10) Cobalt-dihydro-precorrin 6 => Cobalt-precorrin 7. Cobalt-dihydro-precorrin 6 + S-Adenosyl-L-methionine <=> Cobalt-precorrin 7 + S-Adenosyl-L-homocysteine + CO2 (R07774, EC 2.1.1.196). Catalysed by precorrin-6B C5,15-methyltransferase / cobalt-precorrin-6B C5,C15-methyltransferase: cbiE (D082_15800); cobalt-precorrin-6B (C15)-methyltransferase: cobL (D082_19080).
(11) Cobalt-precorrin 7 => Cobalt-precorrin 8. Cobalt-precorrin 7 + S-Adenosyl-L-methionine <=> Cobalt-precorrin 8 + S-Adenosyl-L-homocysteine (R07775, EC 2.1.1.289). Catalysed by precorrin-6B C5,15-methyltransferase / cobalt-precorrin-6B C5,C15-methyltransferase: cbiE.
(12) Cobalt-precorrin 8 <=> Cobyrinate (R05814, EC 5.4.99.60). Catalysed by precorrin-8X/cobalt-precorrin-8 methylmutase: D082_01040, cobH (D082_20500).
(13) Cobyrinate => Cob(II)yrinate a,c diamide. Cobyrinate + 2 L-Glutamine + 2 ATP + 2 H2O <=> Cob(II)yrinate a,c diamide + 2 L-Glutamate + 2 ADP + 2 Orthophosphate (R05815, EC 6.3.5.11). Catalysed by cobyrinic acid a,c-diamide synthase: cobB (D082_18230).

## Reaction sequence 3 (genes listed for only part of it)
(1) Uroporphyrinogen III => Precorrin 2. Reaction R03194 (cobA, cobA_hemD), as in step 1 of reaction sequence 2.
(2) Precorrin 2 => Precorrin 3A. S-Adenosyl-L-methionine + Precorrin 2 <=> S-Adenosyl-L-homocysteine + Precorrin 3A + H+ (R03948, EC 2.1.1.130). Catalysed by precorrin-2/cobalt-factor-2 C20-methyltransferase: cobI.
(3) Precorrin 3A => Precorrin 3B. Reaction R05217. No gene is listed for this step.
(4) Precorrin 3B => Precorrin 4. S-Adenosyl-L-methionine + Precorrin 3B <=> S-Adenosyl-L-homocysteine + Precorrin 4 (R05180, EC 2.1.1.131). Catalysed by cobalt-precorrin 5A hydrolase / cobalt-factor III methyltransferase / precorrin-3B C17-methyltransferase: cobJ.
(5) Precorrin 4 => Precorrin 5. S-Adenosyl-L-methionine + Precorrin 4 <=> S-Adenosyl-L-homocysteine + Precorrin 5 (R05181, EC 2.1.1.133). Catalysed by precorrin-4/cobalt-precorrin-4 C11-methyltransferase: cobM.
(6) Precorrin 5 => Precorrin 6X. Reaction R05219. No gene is listed for this step.
(7) Precorrin 6X => Precorrin 6Y. Precorrin 6Y + NADP+ <=> Precorrin 6X + NADPH + H+ (R05150, EC 1.3.1.54). Catalysed by precorrin-6A/cobalt-precorrin-6A reductase: cbiJ.
(8) Precorrin 6Y => Precorrin 8X. 2 S-Adenosyl-L-methionine + Precorrin 6Y <=> 2 S-Adenosyl-L-homocysteine + Precorrin 8X + CO2 (R05149, EC 2.1.1.132). Catalysed by precorrin-6B C5,15-methyltransferase / cobalt-precorrin-6B C5,C15-methyltransferase: cbiE.
(9) Precorrin 8X <=> Hydrogenobyrinate (R05177, EC 5.4.99.61). Catalysed by precorrin-8X/cobalt-precorrin-8 methylmutase: D082_01040, cobH.
(10) Hydrogenobyrinate => Hydrogenobyrinate a,c diamide. Hydrogenobyrinate + 2 L-Glutamine + 2 ATP + 2 H2O <=> Hydrogenobyrinate a,c diamide + 2 Orthophosphate + 2 L-Glutamate + 2 ADP (R05224, EC 6.3.5.9). Catalysed by cobyrinic acid a,c-diamide synthase: cobB.
(11) Hydrogenobyrinate a,c diamide => Cob(II)yrinate a,c diamide. Hydrogenobyrinate a,c diamide + Cobalt ion + ATP + H2O <=> Cob(II)yrinate a,c diamide + Orthophosphate + ADP + H+ (R05227, EC 6.6.1.2). Catalysed by cobaltochelatase CobN: cobN (D082_00100).

## Reaction sequence 4 (genes listed for only part of it)
(1) Cob(II)yrinate a,c diamide => Adenosyl cobyrinate a,c diamide. 2 ATP + 2 Cob(II)yrinate a,c diamide + [Reduced NADPH---hemoprotein reductase] <=> 2 Triphosphate + 2 Adenosyl cobyrinate a,c diamide + [Oxidized NADPH---hemoprotein reductase] (R12184, EC 2.5.1.17). Catalysed by cob(I)alamin adenosyltransferase: cobO (D082_19260).
(2) Adenosyl cobyrinate a,c diamide => Adenosyl cobyrinate hexaamide. Adenosyl cobyrinate a,c diamide + 4 L-Glutamine + 4 ATP + 4 H2O <=> Adenosyl cobyrinate hexaamide + 4 L-Glutamate + 4 Orthophosphate + 4 ADP (R05225, EC 6.3.5.10). Catalysed by adenosylcobyric acid synthase: cobQ (D082_02480).
(3) Adenosyl cobyrinate hexaamide => Adenosyl cobinamide. Reaction R07302. No gene is listed for this step.
(4) Adenosyl cobinamide => Adenosyl cobinamide phosphate. Adenosyl cobinamide + ATP <=> Adenosyl cobinamide phosphate + ADP (R05221, EC 2.7.1.156). Catalysed by adenosylcobinamide kinase / adenosylcobinamide-phosphate guanylyltransferase: cobP (D082_01790). Alternatively: Adenosyl cobinamide + GTP <=> Adenosyl cobinamide phosphate + GDP (R06558, EC 2.7.1.156). Catalysed by adenosylcobinamide kinase / adenosylcobinamide-phosphate guanylyltransferase: cobP.
(5) Adenosyl cobinamide phosphate => Adenosine-GDP-cobinamide. Adenosyl cobinamide phosphate + GTP <=> Adenosine-GDP-cobinamide + Diphosphate (R05222, EC 2.7.7.62). Catalysed by adenosylcobinamide kinase / adenosylcobinamide-phosphate guanylyltransferase: cobP.
(6) New starting compound: Dimethylbenzimidazole => N1-(5-Phospho-alpha-D-ribosyl)-5,6-dimethylbenzimidazole. Reaction R04148. No gene is listed for this step.
(7) N1-(5-Phospho-alpha-D-ribosyl)-5,6-dimethylbenzimidazole => alpha-Ribazole. N1-(5-Phospho-alpha-D-ribosyl)-5,6-dimethylbenzimidazole + H2O <=> alpha-Ribazole + Orthophosphate (R04594, EC 3.1.3.73). Catalysed by alpha-ribazole phosphatase: D082_32940.
(8) Adenosine-GDP-cobinamide + alpha-Ribazole => Cobamide coenzyme. Cobamide coenzyme + GMP <=> Adenosine-GDP-cobinamide + alpha-Ribazole (R05223, EC 2.7.8.26). Catalysed by adenosylcobinamide-GDP ribazoletransferase: cobS (D082_19120).

## Further reactions
  Coproporphyrin III => Fe-coproporphyrin III. Fe-coproporphyrin III + 2 H+ <=> Coproporphyrin III + Fe2+ (R11329, EC 4.99.1.9). Catalysed by protoporphyrin/coproporphyrin ferrochelatase: hemH.
  Cob(I)yrinate a,c diamide => Adenosyl cobyrinate a,c diamide. Cob(I)yrinate a,c diamide + ATP <=> Adenosyl cobyrinate a,c diamide + Triphosphate (R05220, EC 2.5.1.17). Catalysed by cob(I)alamin adenosyltransferase: cobO.
  Uroporphyrinogen I => Coproporphyrinogen I. Uroporphyrinogen I <=> Coproporphyrinogen I + 4 CO2 (R04972, EC 4.1.1.37). Catalysed by uroporphyrinogen decarboxylase: hemE.
  Protoporphyrin => Magnesium protoporphyrin. ATP + Protoporphyrin + Magnesium cation + H2O <=> ADP + Orthophosphate + Magnesium protoporphyrin + 2 H+ (R03877, EC 6.6.1.1). Catalysed by magnesium chelatase subunit H: chlH (D082_31650); magnesium chelatase subunit D: chlD (D082_23950); magnesium chelatase subunit I: chlI (D082_09190).
  Magnesium protoporphyrin => Magnesium protoporphyrin monomethyl ester. S-Adenosyl-L-methionine + Magnesium protoporphyrin <=> S-Adenosyl-L-homocysteine + Magnesium protoporphyrin monomethyl ester (R04237, EC 2.1.1.11). Catalysed by magnesium-protoporphyrin O-methyltransferase: chlM (D082_26640).
  Magnesium protoporphyrin monomethyl ester => 13(1)-Hydroxy-magnesium-protoporphyrin IX 13-monomethyl ester. Magnesium protoporphyrin monomethyl ester + NADPH + H+ + Oxygen <=> 13(1)-Hydroxy-magnesium-protoporphyrin IX 13-monomethyl ester + NADP+ + H2O (R06265, EC 1.14.13.81). Catalysed by magnesium-protoporphyrin IX monomethyl ester (oxidative) cyclase: AT103 (D082_08250), ycf59 (D082_11950).
  13(1)-Hydroxy-magnesium-protoporphyrin IX 13-monomethyl ester => 13(1)-Oxo-magnesium-protoporphyrin IX 13-monomethyl ester. 13(1)-Hydroxy-magnesium-protoporphyrin IX 13-monomethyl ester + NADPH + H+ + Oxygen <=> 13(1)-Oxo-magnesium-protoporphyrin IX 13-monomethyl ester + NADP+ + 2 H2O (R06266, EC 1.14.13.81). Catalysed by magnesium-protoporphyrin IX monomethyl ester (oxidative) cyclase: AT103, ycf59.
  13(1)-Oxo-magnesium-protoporphyrin IX 13-monomethyl ester => Divinylprotochlorophyllide. 13(1)-Oxo-magnesium-protoporphyrin IX 13-monomethyl ester + NADPH + H+ + Oxygen <=> Divinylprotochlorophyllide + NADP+ + 2 H2O (R06267, EC 1.14.13.81). Catalysed by magnesium-protoporphyrin IX monomethyl ester (oxidative) cyclase: AT103, ycf59.
  Protochlorophyllide => Chlorophyllide. Chlorophyllide + NADP+ <=> Protochlorophyllide + NADPH + H+ (R03845, EC 1.3.1.33). Catalysed by protochlorophyllide reductase: por (D082_03590).
  Chlorophyllide => Chlorophyll a. Chlorophyllide + Phytyl diphosphate <=> Chlorophyll a + Diphosphate (R06284, EC 2.5.1.62). Catalysed by chlorophyll/bacteriochlorophyll a synthase: chlG (D082_07670).
  Bacteriochlorophyllide b => Geranylgeranyl bacteriochlorophyllide b. Bacteriochlorophyllide b + Geranylgeranyl diphosphate <=> Geranylgeranyl bacteriochlorophyllide b + Diphosphate (R11517, EC 2.5.1.133). Catalysed by chlorophyll/bacteriochlorophyll a synthase: chlG.
  Geranylgeranyl bacteriochlorophyllide b => Bacteriochlorophyll b. Geranylgeranyl bacteriochlorophyllide b + 3 NADPH + 3 H+ <=> Bacteriochlorophyll b + 3 NADP+ (R11518, EC 1.3.1.111). Catalysed by geranylgeranyl diphosphate/geranylgeranyl-bacteriochlorophyllide a reductase: chlP (D082_12250).
  Bacteriochlorophyllide a => Geranylgeranyl bacteriochlorophyllide a. Geranylgeranyl diphosphate + Bacteriochlorophyllide a <=> Geranylgeranyl bacteriochlorophyllide a + Diphosphate (R11514, EC 2.5.1.133). Catalysed by chlorophyll/bacteriochlorophyll a synthase: chlG.
  Geranylgeranyl bacteriochlorophyllide a => Bacteriochlorophyll a. Bacteriochlorophyll a + 3 NADP+ <=> Geranylgeranyl bacteriochlorophyllide a + 3 NADPH + 3 H+ (R11226, EC 1.3.1.111). Catalysed by geranylgeranyl diphosphate/geranylgeranyl-bacteriochlorophyllide a reductase: chlP.
  Chlorophyllide b => Chlorophyll b. Chlorophyllide b + Phytyl diphosphate <=> Chlorophyll b + Diphosphate (R09067, EC 2.5.1.62). Catalysed by chlorophyll/bacteriochlorophyll a synthase: chlG.
  Protochlorophyllide => Chlorophyllide. Chlorophyllide + Oxidized ferredoxin + 2 ADP + 2 Orthophosphate <=> Protochlorophyllide + Reduced ferredoxin + 2 ATP + 2 H2O (R06282, EC 1.3.7.7). Catalysed by light-independent protochlorophyllide reductase subunit L: chlL (D082_10780); light-independent protochlorophyllide reductase subunit N: chlN (D082_10760); light-independent protochlorophyllide reductase subunit B: chlB (D082_15420).
  Divinylprotochlorophyllide => Divinyl chlorophyllide a. Divinyl chlorophyllide a + NADP+ <=> Divinylprotochlorophyllide + NADPH + H+ (R06286, EC 1.3.1.33). Catalysed by protochlorophyllide reductase: por.
  Divinylprotochlorophyllide => Protochlorophyllide. Protochlorophyllide + 2 Oxidized ferredoxin <=> Divinylprotochlorophyllide + 2 Reduced ferredoxin + 2 H+ (R11519, EC 1.3.7.13). Catalysed by 3,8-divinyl protochlorophyllide a 8-vinyl-reductase (ferredoxin): D082_17500.
  13(1)-Oxo-magnesium-protoporphyrin IX 13-monomethyl ester => Divinylprotochlorophyllide. 13(1)-Oxo-magnesium-protoporphyrin IX 13-monomethyl ester + S-Adenosyl-L-methionine <=> Divinylprotochlorophyllide + 5'-Deoxyadenosine + L-Methionine (R06270, EC 1.21.98.3). Catalysed by anaerobic magnesium-protoporphyrin IX monomethyl ester cyclase: bchE (D082_08110).
  13(1)-Hydroxy-magnesium-protoporphyrin IX 13-monomethyl ester => 13(1)-Oxo-magnesium-protoporphyrin IX 13-monomethyl ester. 13(1)-Hydroxy-magnesium-protoporphyrin IX 13-monomethyl ester + S-Adenosyl-L-methionine <=> 13(1)-Oxo-magnesium-protoporphyrin IX 13-monomethyl ester + 5'-Deoxyadenosine + L-Methionine (R06269, EC 1.21.98.3). Catalysed by anaerobic magnesium-protoporphyrin IX monomethyl ester cyclase: bchE.
  Magnesium protoporphyrin monomethyl ester => 13(1)-Hydroxy-magnesium-protoporphyrin IX 13-monomethyl ester. Magnesium protoporphyrin monomethyl ester + S-Adenosyl-L-methionine + H2O <=> 13(1)-Hydroxy-magnesium-protoporphyrin IX 13-monomethyl ester + 5'-Deoxyadenosine + L-Methionine (R06268, EC 1.21.98.3). Catalysed by anaerobic magnesium-protoporphyrin IX monomethyl ester cyclase: bchE.
  Fe2+ => Fe3+. Oxygen + 4 Fe2+ + 4 H+ <=> 4 Fe3+ + 2 H2O (R00078, EC 1.16.3.1). Catalysed by bacterioferritin: bfr (D082_24960), bfr (D082_26890).
  Biliverdin => Bilirubin. Bilirubin + NAD+ <=> Biliverdin + NADH + H+ (R02391, EC 1.3.1.24). Catalysed by biliverdin reductase: bvdR (D082_05120).
  Biliverdin => Bilirubin. Bilirubin + NADP+ <=> Biliverdin + NADPH + H+ (R02393, EC 1.3.1.24). Catalysed by biliverdin reductase: bvdR.
  Biliverdin => (3Z)-Phycocyanobilin. Biliverdin + 4 Reduced ferredoxin <=> (3Z)-Phycocyanobilin + 4 Oxidized ferredoxin (R05817, EC 1.3.7.5). Catalysed by phycocyanobilin:ferredoxin oxidoreductase: pcyA (D082_22710).
  Heme => Heme O. Heme + H2O + trans,trans-Farnesyl diphosphate <=> Heme O + Diphosphate (R07411, EC 2.5.1.141). Catalysed by heme o synthase: ctaB (D082_17350).
  Heme O => Heme A. Heme O + H2O + 2 Acceptor <=> Heme A + 2 Reduced acceptor (R07412, EC 1.17.99.9). Catalysed by heme a synthase: D082_17360.
  Heme => Biliverdin + Fe2+. Heme + 6 Reduced ferredoxin + 3 Oxygen + 6 H+ <=> Biliverdin + Fe2+ + CO + 6 Oxidized ferredoxin + 3 H2O (R11579, EC 1.14.15.20). Catalysed by heme oxygenase (biliverdin-producing, ferredoxin): ho2 (D082_08260), ho1 (D082_19530).
  Cob(I)alamin => Cobamide coenzyme. ATP + Cob(I)alamin <=> Triphosphate + Cobamide coenzyme (R01492, EC 2.5.1.17). Catalysed by cob(I)alamin adenosyltransferase: cobO.
  Cobinamide => Adenosyl cobinamide. ATP + Cobinamide <=> Triphosphate + Adenosyl cobinamide (R07268, EC 2.5.1.17). Catalysed by cob(I)alamin adenosyltransferase: cobO.

The pathway described above: Porphyrin metabolism - Synechocystis sp. PCC 6714
KEGG pathway syj00860
Class: Metabolism > Metabolism of cofactors and vitamins

## Modules complete in this genome
  Heme biosynthesis, plants and bacteria, glutamate => heme (M00121)
